Histidine metabolism in endosymbiont of unidentified scaly snail isolate Monju
Subsystem of KBase model GCF_000801295.1, a genome-scale metabolic model of endosymbiont of unidentified scaly snail isolate Monju. It holds 10 reactions and 11 genes.
The model file names no subsystems; reactions are grouped by the subsystem or pathway that their identifiers have in BiGG, VMH, KEGG or MetaCyc, so a group may be only a fragment of its pathway.

reaction | equation | compartment | EC | gene rule | PMID
rxn02320_c0: 5-Amino-2-oxopentanoate:2-oxoglutarate aminotransferase | 2-Oxoglutarate + L-histidinol-phosphate ⇌ L-Glutamate + imidazole acetol-phosphate | cytosol | 2.6.1.9 | EBS_RS05450 and EBS_RS11445 | -
rxn00789_c0: 1-(5-phospho-D-ribosyl)-ATP:diphosphate phospho-alpha-D-ribosyl-transferase | ATP + PRPP → PPi + H+ + Phosphoribosyl-ATP | cytosol | 2.4.2.17 | EBS_RS11565 or EBS_RS04440 | -
rxn02834_c0: Phosphoribosyl-ATP pyrophosphohydrolase | H2O + Phosphoribosyl-ATP → PPi + 2 H+ + Phosphoribosyl-AMP | cytosol | 3.6.1.31 | EBS_RS09390 and EBS_RS02700 | -
rxn02835_c0: 1-(5-phospho-D-ribosyl)-AMP 1,6-hydrolase | H2O + Phosphoribosyl-AMP ⇌ phosphoribosylformiminoaicar-phosphate | cytosol | 3.5.4.19 | EBS_RS09390 and EBS_RS02700 | -
rxn03175_c0: N-(5'-Phospho-D-ribosylformimino)-5-amino-1- (5''-phospho-D-ribosyl)-4-imidazolecarboxamide ketol-isomerase | H+ + phosphoribosylformiminoaicar-phosphate ⇌ phosphoribulosylformimino-AICAR-phosphate | cytosol | 5.3.1.16 | EBS_RS02690 | -
rxn03135_c0: Imidazole-glycerol-3-phosphate synthase | L-Glutamine + phosphoribulosylformimino-AICAR-phosphate → L-Glutamate + 2 H+ + D-erythro-imidazol-glycerol-phosphate + AICAR | cytosol | 2.4.2.-, 4.1.3.-, 4.3.2.10 | EBS_RS02685 and EBS_RS02695 | -
rxn02473_c0: D-erythro-1-(Imidazol-4-yl)glycerol 3-phosphate hydro-lyase | D-erythro-imidazol-glycerol-phosphate → H2O + imidazole acetol-phosphate | cytosol | 4.2.1.19 | EBS_RS02680 | -
rxn02160_c0: L-Histidinol-phosphate phosphohydrolase | H2O + L-histidinol-phosphate → Phosphate + L-Histidinol | cytosol | 3.1.3.15 | - | -
rxn02159_c0: L-Histidinol:NAD+ oxidoreductase | NAD + L-Histidinol ⇌ NADH + H+ + L-Histidinal | cytosol | 1.1.1.23 | EBS_RS11560 | -
rxn00863_c0: L-Histidinal:NAD+ oxidoreductase | H2O + NAD + L-Histidinal → NADH + 2 H+ + L-Histidine | cytosol | 1.1.1.23 | EBS_RS11560 | -

Genes: EBS_RS05450, EBS_RS11445, EBS_RS11565, EBS_RS04440, EBS_RS11560, EBS_RS09390, EBS_RS02700, EBS_RS02690, EBS_RS02685, EBS_RS02695, EBS_RS02680